AGORA2 Streptococcus agalactiae BSU454: Geraniol degradation
Organism: Streptococcus agalactiae BSU454
3 reactions and 5 genes.

1. geranial:NAD+ oxidoreductase (GRNLOR)
   H2O + NAD+ + trans-Citral <-> Geranic acid + 2 H+ + NADH  (cytosol)
   Genes: WP_000542450.1 or SAG0093_RS111550

2. 3-hydroxy-5-methylhex-4-enoyl-CoA:NAD+ oxidoreductase (HMHOR)
   3-Hydroxy-5-methylhex-4-enoyl-CoA + NAD+ <-> 5-Methyl-3-oxo-4-hexenoyl-CoA + H+ + NADH  (cytosol)
   Genes: SAG0093_RS115445

3. 3-hydroxy-3-(4-methylpent-3-en-1-yl)glutaryl-CoA acetate-lyase (HMPGCOAAL)
   3-Hydroxy-3-(4-methylpent-3-en-1-yl)glutaryl-CoA <-> 7-Methyl-3-oxo-6-octenoyl-CoA + Acetate  (cytosol)
   Genes: SAG0093_RS113730 or WP_000654092.1